Pathway: Ubiquinone and other terpenoid-quinone biosynthesis - Bordetella pertussis 18323
KEGG pathway bper00130
Organism: Bordetella pertussis 18323 (Prokaryotes > Bacteria > Betaproteobacteria > Bordetella)
Projected from a reference pathway through KEGG orthologs, so not all of it need apply to this organism.
Class: Metabolism > Metabolism of cofactors and vitamins

Ubiquinone (UQ), also called coenzyme Q, and plastoquinone (PQ) are electron carriers in oxidative phosphorylation and photosynthesis, respectively. The quinoid nucleus of ubiquinone is derived from the shikimate pathway; 4-hydroxybenzoate is directly formed from chorismate in bacteria, while it can be formed from either chorismate or tyrosine in yeast. The following biosynthesis of terpenoid moiety involves reactions of prenylation, decarboxylation, and three hydroxylations alternating with three methylations. The order of these reactions are somewhat different between bacteria and yeast. Phylloquinone (vitamin K1), menaquinone (vitamin K2), and tocopherol (vitamin E) are fat-soluble vitamins. Phylloquinone is a compound present in all photosynthetic plants serving as a cofactor for photosystem I-mediated electron transport. Menaquinone is an obligatory component of the electron-transfer pathway in bacteria.

[Ubiquinone biosynthesis, prokaryotes, chorismate (+ polyprenyl-PP) => ubiquinol (module M00117, complete in this genome)]
Step 1: Chorismate <=> 4-Hydroxybenzoate. 4-Hydroxybenzoate + Pyruvate <=> Chorismate (R01302, EC 4.1.3.40). Catalysed by chorismate lyase: BN118_1320.
Step 2: 4-Hydroxybenzoate + all-trans-Polyprenyl diphosphate => 4-Hydroxy-3-polyprenylbenzoate. all-trans-Polyprenyl diphosphate + 4-Hydroxybenzoate <=> 4-Hydroxy-3-polyprenylbenzoate + Diphosphate (R05000, EC 2.5.1.39). Catalysed by 4-hydroxybenzoate polyprenyltransferase: BN118_2939.
Step 3: 4-Hydroxy-3-polyprenylbenzoate => 2-Polyprenylphenol. 2-Polyprenylphenol + CO2 <=> 4-Hydroxy-3-polyprenylbenzoate (R04985, EC 4.1.1.98). Catalysed by 4-hydroxy-3-polyprenylbenzoate decarboxylase: ubiD (BN118_2485); flavin prenyltransferase: BN118_3025.
Step 4: 2-Polyprenylphenol => 2-Polyprenyl-6-hydroxyphenol. 2-Polyprenylphenol + NADPH + H+ + Oxygen <=> 2-Polyprenyl-6-hydroxyphenol + NADP+ + H2O (R08768, EC 1.14.13.240). Catalysed by 2-polyprenylphenol 6-hydroxylase: BN118_0293.
Step 5: 2-Polyprenyl-6-hydroxyphenol => 2-Polyprenyl-6-methoxyphenol. 2-Polyprenyl-6-hydroxyphenol + S-Adenosyl-L-methionine <=> 2-Polyprenyl-6-methoxyphenol + S-Adenosyl-L-homocysteine (R08769, EC 2.1.1.222). Catalysed by 2-polyprenyl-6-hydroxyphenyl methylase / 3-demethylubiquinone-9 3-methyltransferase: ubiG (BN118_1281).
Step 6: 2-Polyprenyl-6-methoxyphenol => 2-Methoxy-6-all-trans-polyprenyl-1,4-benzoquinol. 2-Polyprenyl-6-methoxyphenol + Oxygen <=> 2-Methoxy-6-all-trans-polyprenyl-1,4-benzoquinol + H2O (R12658, EC 1.14.13.-). Catalysed by 2-octaprenyl-6-methoxyphenol hydroxylase: BN118_3676.
Step 7: 2-Methoxy-6-all-trans-polyprenyl-1,4-benzoquinol => 5-Methoxy-2-methyl-3-(all-trans-polyprenyl)benzene-1,4-diol. S-Adenosyl-L-methionine + 2-Methoxy-6-all-trans-polyprenyl-1,4-benzoquinol <=> S-Adenosyl-L-homocysteine + 5-Methoxy-2-methyl-3-(all-trans-polyprenyl)benzene-1,4-diol (R09737, EC 2.1.1.201). Catalysed by demethylmenaquinone methyltransferase / 2-methoxy-6-polyprenyl-1,4-benzoquinol methylase: ubiE (BN118_0520).
Step 8: 5-Methoxy-2-methyl-3-(all-trans-polyprenyl)benzene-1,4-diol => 3-Demethylubiquinol. 5-Methoxy-2-methyl-3-(all-trans-polyprenyl)benzene-1,4-diol + Reduced acceptor + Oxygen <=> 3-Demethylubiquinol + Acceptor + H2O (R12067, EC 1.14.99.60). Catalysed by 3-demethoxyubiquinol 3-hydroxylase: BN118_2817.
Step 9: 3-Demethylubiquinol => Ubiquinol. S-Adenosyl-L-methionine + 3-Demethylubiquinol <=> S-Adenosyl-L-homocysteine + Ubiquinol (R12657, EC 2.1.1.64). Catalysed by 2-polyprenyl-6-hydroxyphenyl methylase / 3-demethylubiquinone-9 3-methyltransferase: ubiG.

[Further reactions]
- Demethylmenaquinol => Menaquinol. Demethylmenaquinol + S-Adenosyl-L-methionine <=> Menaquinol + S-Adenosyl-L-homocysteine (R09736, EC 2.1.1.163). Catalysed by demethylmenaquinone methyltransferase / 2-methoxy-6-polyprenyl-1,4-benzoquinol methylase: ubiE.
- Links 2-Polyprenyl-3-methyl-6-methoxy-1,4-benzoquinone and 2-Polyprenyl-3-methyl-5-hydroxy-6-methoxy-1,4-benzoquinone. 2-Polyprenyl-3-methyl-6-methoxy-1,4-benzoquinone + Reduced acceptor + Oxygen <=> 2-Polyprenyl-3-methyl-5-hydroxy-6-methoxy-1,4-benzoquinone + Acceptor + H2O (R08775, EC 1.14.13.-). Catalysed by 3-demethoxyubiquinol 3-hydroxylase: BN118_2817.
- 3-(4-Hydroxyphenyl)pyruvate => Homogentisate. 3-(4-Hydroxyphenyl)pyruvate + Oxygen <=> Homogentisate + CO2 (R02521, EC 1.13.11.27). Catalysed by 4-hydroxyphenylpyruvate dioxygenase: bllY (BN118_3160).
- 4-Hydroxybenzoyl-CoA => 4-Hydroxybenzoate. 4-Hydroxybenzoyl-CoA + H2O <=> 4-Hydroxybenzoate + CoA (R01301, EC 3.1.2.23). Catalysed by 4-hydroxybenzoyl-CoA thioesterase: BN118_0335.
- 2-Polyprenyl-6-methoxyphenol + Oxygen <=> 2-Polyprenyl-6-methoxy-1,4-benzoquinone + H2O (R08773, EC 1.14.13.-). Catalysed by 2-octaprenyl-6-methoxyphenol hydroxylase: BN118_3676.
- 2-Polyprenyl-6-methoxy-1,4-benzoquinone + S-Adenosyl-L-methionine <=> 2-Polyprenyl-3-methyl-6-methoxy-1,4-benzoquinone + S-Adenosyl-L-homocysteine (R08774). Catalysed by demethylmenaquinone methyltransferase / 2-methoxy-6-polyprenyl-1,4-benzoquinol methylase: ubiE.

[Compounds on the reference map, across all species]
L-Tyrosine; 4-Hydroxybenzoate; p-Coumaroyl-CoA; Chorismate; Geranyl diphosphate; Geranylgeranyl diphosphate; Ubiquinol; trans-Cinnamate; Homogentisate; 4-Coumarate; Menaquinone; Isochorismate; 3-(4-Hydroxyphenyl)pyruvate; Phylloquinone; alpha-Tocopherol; gamma-Tocopherol; 2-Succinylbenzoate; 4-Hydroxybenzoyl-CoA; 2-Succinylbenzoyl-CoA; Phylloquinol; 1,4-Dihydroxy-2-naphthoate; (R)-3-(4-Hydroxyphenyl)lactate; 4-(beta-D-Glucosyloxy)benzoate; all-trans-Nonaprenyl diphosphate; Phytyl diphosphate; 2-Polyprenylphenol; (1R,6R)-6-Hydroxy-2-succinylcyclohexa-2,4-diene-1-carboxylate; Menaquinol; all-trans-Polyprenyl diphosphate; 4-Hydroxy-3-polyprenylbenzoate; Vitamin K1 epoxide; Spirodilactone; Geranylhydroquinone; 2-Phytyl-1,4-naphthoquinone; delta-Tocopherol; beta-Tocopherol; alpha-Tocotrienol; beta-Tocotrienol; gamma-Tocotrienol; delta-Tocotrienol; 1,4-Dihydroxy-2-naphthoyl-CoA; 2-Methyl-6-phytylquinol; 2,3-Dimethyl-5-phytylquinol; 2-Succinyl-5-enolpyruvyl-6-hydroxy-3-cyclohexene-1-carboxylate; Plastoquinol-9; Futalosine; Dehypoxanthine futalosine; Cyclic dehypoxanthine futalosine; 1,4-Dihydroxy-6-naphthoate; Shikonin; 2-Polyprenyl-6-hydroxyphenol; 2-Polyprenyl-6-methoxyphenol; 3,4-Dihydroxy-5-polyprenylbenzoate; 3-Methoxy-4-hydroxy-5-polyprenylbenzoate; 2-Methyl-6-solanyl-1,4-benzoquinol; Geranyl-hydroxybenzoate; 3''-Hydroxy-geranylhydroquinone; Deoxyshikonin; Dihydroechinofuran; Dihydroshikonofuran; Demethylmenaquinol; 2-Methoxy-6-all-trans-polyprenyl-1,4-benzoquinol; 5-Methoxy-2-methyl-3-(all-trans-polyprenyl)benzene-1,4-diol; 2,3-Epoxymenaquinone; 6-Geranylgeranyl-2-methylbenzene-1,4-diol; 6-Geranylgeranyl-2,3-dimethylbenzene-1,4-diol; 3-[(1-Carboxyvinyl)oxy]benzoate; 6-Amino-6-deoxyfutalosine; Demethylphylloquinol; 3-Demethylubiquinol; 2-Carboxy-1,4-naphthoquinone

[Modules complete in this genome]
- Ubiquinone biosynthesis, prokaryotes, chorismate (+ polyprenyl-PP) => ubiquinol (M00117)

[Related pathways]
- Oxidative phosphorylation; Phenylalanine, tyrosine and tryptophan biosynthesis; Terpenoid backbone biosynthesis
